Thiomicrospira denitrificans ATCC 33889 (ModelSEED/ProjectNotebooks): Riboflavin metabolism
Organism: Sulfurimonas denitrificans DSM 1251
9 reactions and 7 genes.
The model file names no subsystems; reactions are grouped by the subsystem or pathway that their identifiers have in BiGG, VMH, KEGG or MetaCyc, so a group may be only a fragment of its pathway.

1. GTP 7,8-8,9-dihydrolase (pyrophosphate-forming) (rxn00300), EC 3.5.4.25
   GTP + 3 H2O -> Formate + PPi + H+ + 2,5-Diamino-6-(5'-phosphoribosylamino)-4-pyrimidineone  (cytosol)
   Genes: peg_1480

2. 2,5-Diamino-6-hydroxy-4-(5-phosphoribosylamino)-pyrimidine (rxn02475), EC 3.5.4.26
   H2O + H+ + 2,5-Diamino-6-(5'-phosphoribosylamino)-4-pyrimidineone -> 5-Amino-6--5-phosphoribosylaminouracil + NH3  (cytosol)
   Genes: peg_2040

3. 5-amino-6-(5-phosphoribitylamino)uracil:NADP+ 1'-oxidoreductase (rxn02474), EC 1.1.1.193
   5-Amino-6--5-phosphoribitylaminouracil + NADP <-> 5-Amino-6--5-phosphoribosylaminouracil + H+ + NADPH  (cytosol)
   Genes: peg_2040

4. pyrimidine phosphatase (rxn05039), EC 3.1.3.-, 3.1.3.104
   H2O + 5-Amino-6--5-phosphoribitylaminouracil -> H+ + 4--1-D-Ribitylamino-5-aminouracil + Phosphate  (cytosol)
   Genes: GAP

5. 6,7-Dimethyl-8-(1-D-ribityl)lumazine:6,7-dimethyl-8-(1-D-ribityl) (rxn03080), EC 2.5.1.78
   3-4-dihydroxy-2-butanone4-phosphate + 4--1-D-Ribitylamino-5-aminouracil <-> 2 H2O + 6-7-Dimethyl-8--1-D-ribityllumazine + H+ + Phosphate  (cytosol)
   Genes: peg_1498

6. 6,7-Dimethyl-8-(1-D-ribityl)lumazine:6,7-dimethyl-8-(1-D-ribityl) (rxn00048), EC 2.5.1.9
   2 6-7-Dimethyl-8--1-D-ribityllumazine -> 4--1-D-Ribitylamino-5-aminouracil + Riboflavin  (cytosol)
   Genes: peg_464

7. ATP:riboflavin 5'-phosphotransferase (rxn00392), EC 2.7.1.26
   ATP + Riboflavin <-> ADP + FMN  (cytosol)
   Genes: peg_596

8. ATP:FMN adenylyltransferase (rxn00122), EC 2.7.7.2
   ATP + FMN -> PPi + FAD  (cytosol)
   Genes: peg_596

9. 3,4-Dihydroxy-2-butanone 4-phosphate synthase (rxn05040), EC 4.1.99.12
   D-Ribulose5-phosphate -> Formate + 3-4-dihydroxy-2-butanone4-phosphate + H+  (cytosol)
   Genes: peg_354 and peg_1480

Genes: peg_1480, peg_596, GAP, peg_354, peg_1498, peg_2040, peg_464